Pathway: Metabolic pathways - Sphaerospermopsis torques-reginae (part 3 of 6)
KEGG pathway stoq01100
Organism: Sphaerospermopsis torques-reginae (Prokaryotes > Bacteria > Cyanobacteriota > Sphaerospermopsis)
Projected from a reference pathway through KEGG orthologs, so not all of it need apply to this organism.
Only part of this genome's gene assignments is listed here.

[GDP-L-Fuc biosynthesis, GDP-Man => GDP-L-Fuc (module M01016, complete in this genome)]
2. GDP-4-dehydro-6-deoxy-D-mannose <=> GDP-L-fucose. GDP-L-fucose + NADP+ <=> GDP-4-dehydro-6-deoxy-D-mannose + NADPH + H+ (R05692, EC 1.1.1.271). Catalysed by GDP-L-fucose synthase: K2F26_07135.

[Zeaxanthin biosynthesis, lycopene => beta-carotene => zeaxanthin (module M01045, complete in this genome)]
1. Lycopene <=> gamma-Carotene (R05341, EC 5.5.1.19). Catalysed by lycopene cyclase CruA: K2F26_15215; lycopene cyclase CruP: K2F26_21320.
2. gamma-Carotene <=> beta-Carotene (R03824, EC 5.5.1.19). Catalysed by lycopene cyclase CruA: K2F26_15215; lycopene cyclase CruP: K2F26_21320.
3. beta-Carotene => beta-Cryptoxanthin. Reaction R07558.
4. beta-Cryptoxanthin => Zeaxanthin. Reaction R07559.

[Citrate cycle (TCA cycle, Krebs cycle) (module M00009, partly present)]
1. Acetyl-CoA + Oxaloacetate <=> Citrate. Reaction R00351 (K2F26_01860), as in step 1 of module M00010.
2. Citrate <=> Isocitrate. Reaction R01325 (acnB), as in step 2 of module M00010. Then: Reaction R01900 (acnB), as in step 2 of module M00010. Alternatively: Reaction R01324 (acnB), as in step 2 of module M00010.
3. Isocitrate <=> 2-Oxoglutarate. Reaction R01899 (K2F26_04410), as in step 3 of module M00010. Then: Reaction R00268 (K2F26_04410), as in step 3 of module M00010. Alternatively: Reaction R00267 (K2F26_04410), as in step 3 of module M00010.
4. 2-Oxoglutarate + Enzyme N6-(lipoyl)lysine => [Dihydrolipoyllysine-residue succinyltransferase] S-succinyldihydrolipoyllysine. Reaction R00621 then R03316 or R01700.
5. [Dihydrolipoyllysine-residue succinyltransferase] S-succinyldihydrolipoyllysine => Succinyl-CoA + Enzyme N6-(dihydrolipoyl)lysine. Reaction R02570.
6. Enzyme N6-(dihydrolipoyl)lysine <=> Enzyme N6-(lipoyl)lysine. Reaction R07618 (lpdA), as in step 4 of module M00307.
7. Succinyl-CoA <=> Succinate. ATP + Succinate + CoA <=> ADP + Orthophosphate + Succinyl-CoA (R00405, EC 6.2.1.5). Catalysed by succinyl-CoA synthetase alpha subunit: K2F26_04820; succinyl-CoA synthetase beta subunit: K2F26_04825.
8. Succinate <=> Fumarate. Quinone + Succinate <=> Hydroquinone + Fumarate (R02164, EC 1.3.5.1). Catalysed by succinate dehydrogenase flavoprotein subunit: K2F26_13850; succinate dehydrogenase iron-sulfur subunit: K2F26_11520.
9. Fumarate <=> (S)-Malate. (S)-Malate <=> Fumarate + H2O (R01082, EC 4.2.1.2). Catalysed by fumarate hydratase, class II: K2F26_02735.
10. (S)-Malate <=> Oxaloacetate. Reaction R00342 (mdh), as in step 2 of module M00168.

[Cobalamin biosynthesis, anaerobic, uroporphyrinogen III => sirohydrochlorin => cobyrinate a,c-diamide (module M00924, partly present)]
1. Uroporphyrinogen III <=> Precorrin 2. 2 S-Adenosyl-L-methionine + Uroporphyrinogen III <=> 2 S-Adenosyl-L-homocysteine + Precorrin 2 (R03194, EC 2.1.1.107). Catalysed by uroporphyrin-III C-methyltransferase: cobA (K2F26_23510).
2. Precorrin 2 <=> Sirohydrochlorin. Reaction R03947.
3. Sirohydrochlorin <=> Cobalt-sirohydrochlorin. Sirohydrochlorin + Cobalt ion <=> Cobalt-sirohydrochlorin + 2 H+ (R05807, EC 4.99.1.3). Catalysed by sirohydrochlorin cobaltochelatase: K2F26_23515.
4. Cobalt-sirohydrochlorin <=> Cobalt-factor III. Cobalt-sirohydrochlorin + S-Adenosyl-L-methionine <=> Cobalt-factor III + S-Adenosyl-L-homocysteine (R05808, EC 2.1.1.151). Catalysed by precorrin-2/cobalt-factor-2 C20-methyltransferase: K2F26_22415.
5. Cobalt-factor III <=> Cobalt-precorrin 4. S-Adenosyl-L-methionine + Cobalt-factor III + Reduced acceptor <=> S-Adenosyl-L-homocysteine + Cobalt-precorrin 4 + Acceptor (R11580, EC 2.1.1.272). Catalysed by cobalt-precorrin 5A hydrolase / cobalt-factor III methyltransferase / precorrin-3B C17-methyltransferase: cobJ (K2F26_22420).
6. Cobalt-precorrin 4 <=> Cobalt-precorrin 5A. Cobalt-precorrin 4 + S-Adenosyl-L-methionine <=> Cobalt-precorrin 5A + S-Adenosyl-L-homocysteine (R05810, EC 2.1.1.271). Catalysed by precorrin-4/cobalt-precorrin-4 C11-methyltransferase: cobM (K2F26_24010).
7. Cobalt-precorrin 5A <=> Cobalt-precorrin 5B. Cobalt-precorrin 5A + H2O <=> Cobalt-precorrin 5B + Acetaldehyde (R07772, EC 3.7.1.12). Catalysed by cobalt-precorrin 5A hydrolase / cobalt-factor III methyltransferase / precorrin-3B C17-methyltransferase: cobJ.
8. Cobalt-precorrin 5B <=> Cobalt-precorrin 6. Cobalt-precorrin 5B + S-Adenosyl-L-methionine <=> Cobalt-precorrin 6 + S-Adenosyl-L-homocysteine (R07773, EC 2.1.1.195). Catalysed by cobalt-precorrin-5B (C1)-methyltransferase: cbiD (K2F26_11275).
9. Cobalt-precorrin 6 <=> Cobalt-dihydro-precorrin 6. Cobalt-precorrin 6 + NADH + H+ <=> Cobalt-dihydro-precorrin 6 + NAD+ (R05812, EC 1.3.1.106). Catalysed by precorrin-6A/cobalt-precorrin-6A reductase: K2F26_06855.
10. Cobalt-dihydro-precorrin 6 <=> Cobalt-precorrin 7. Cobalt-dihydro-precorrin 6 + S-Adenosyl-L-methionine <=> Cobalt-precorrin 7 + S-Adenosyl-L-homocysteine + CO2 (R07774, EC 2.1.1.196). Catalysed by precorrin-6B C5,15-methyltransferase / cobalt-precorrin-6B C5,C15-methyltransferase: cbiE (K2F26_22455); cobalt-precorrin-6B (C15)-methyltransferase: cbiT (K2F26_18990).
11. Cobalt-precorrin 7 <=> Cobalt-precorrin 8. Cobalt-precorrin 7 + S-Adenosyl-L-methionine <=> Cobalt-precorrin 8 + S-Adenosyl-L-homocysteine (R07775, EC 2.1.1.289). Catalysed by precorrin-6B C5,15-methyltransferase / cobalt-precorrin-6B C5,C15-methyltransferase: cbiE.
12. Cobalt-precorrin 8 <=> Cobyrinate (R05814, EC 5.4.99.60). Catalysed by precorrin-8X/cobalt-precorrin-8 methylmutase: K2F26_09315.
13. Cobyrinate <=> Cob(II)yrinate a,c diamide. Cobyrinate + 2 L-Glutamine + 2 ATP + 2 H2O <=> Cob(II)yrinate a,c diamide + 2 L-Glutamate + 2 ADP + 2 Orthophosphate (R05815, EC 6.3.5.11). Catalysed by cobyrinic acid a,c-diamide synthase: K2F26_16580.

[Tocopherol/tocotorienol biosynthesis, homogentisate + phytyl/geranylgeranyl-PP => tocopherol/tocotorienol (module M00112, partly present)]
1. Phytyl diphosphate + Homogentisate <=> 2-Methyl-6-phytylquinol. Phytyl diphosphate + Homogentisate <=> 2-Methyl-6-phytylquinol + Diphosphate + CO2 (R07500, EC 2.5.1.115). Catalysed by homogentisate phytyltransferase / homogentisate geranylgeranyltransferase: K2F26_23345.
2. 2-Methyl-6-phytylquinol <=> 2,3-Dimethyl-5-phytylquinol. Reaction R07501.
3. 2,3-Dimethyl-5-phytylquinol <=> gamma-Tocopherol (R07502, EC 5.5.1.24). Catalysed by tocopherol cyclase: K2F26_04000.
4. gamma-Tocopherol <=> alpha-Tocopherol. S-Adenosyl-L-methionine + gamma-Tocopherol <=> S-Adenosyl-L-homocysteine + alpha-Tocopherol (R07236, EC 2.1.1.95). Catalysed by tocopherol O-methyltransferase: K2F26_23350.
5. From the product of step 1: 2-Methyl-6-phytylquinol <=> delta-Tocopherol (R07503, EC 5.5.1.24). Catalysed by tocopherol cyclase: K2F26_04000.
6. delta-Tocopherol <=> beta-Tocopherol. delta-Tocopherol + S-Adenosyl-L-methionine <=> beta-Tocopherol + S-Adenosyl-L-homocysteine (R07504, EC 2.1.1.95). Catalysed by tocopherol O-methyltransferase: K2F26_23350.
7. From the substrate of step 1: Geranylgeranyl diphosphate + Homogentisate <=> 6-Geranylgeranyl-2-methylbenzene-1,4-diol. Geranylgeranyl diphosphate + Homogentisate <=> Diphosphate + 6-Geranylgeranyl-2-methylbenzene-1,4-diol + CO2 (R10708, EC 2.5.1.116). Catalysed by homogentisate phytyltransferase / homogentisate geranylgeranyltransferase: K2F26_23345.
8. 6-Geranylgeranyl-2-methylbenzene-1,4-diol <=> 6-Geranylgeranyl-2,3-dimethylbenzene-1,4-diol. Reaction R10710.
9. 6-Geranylgeranyl-2,3-dimethylbenzene-1,4-diol <=> gamma-Tocotrienol. gamma-Tocotrienol <=> 6-Geranylgeranyl-2,3-dimethylbenzene-1,4-diol (R10624, EC 5.5.1.24). Catalysed by tocopherol cyclase: K2F26_04000.
10. gamma-Tocotrienol <=> alpha-Tocotrienol. S-Adenosyl-L-methionine + gamma-Tocotrienol <=> S-Adenosyl-L-homocysteine + alpha-Tocotrienol (R10491, EC 2.1.1.95). Catalysed by tocopherol O-methyltransferase: K2F26_23350.
11. From the product of step 7: 6-Geranylgeranyl-2-methylbenzene-1,4-diol <=> delta-Tocotrienol. delta-Tocotrienol <=> 6-Geranylgeranyl-2-methylbenzene-1,4-diol (R10623, EC 5.5.1.24). Catalysed by tocopherol cyclase: K2F26_04000.
12. delta-Tocotrienol <=> beta-Tocotrienol. S-Adenosyl-L-methionine + delta-Tocotrienol <=> S-Adenosyl-L-homocysteine + beta-Tocotrienol (R10492, EC 2.1.1.95). Catalysed by tocopherol O-methyltransferase: K2F26_23350.

[Heme biosynthesis, plants and bacteria, glutamate => heme (module M00121, partly present)]
1. L-Glutamate <=> L-Glutamyl-tRNA(Glu). tRNA(Glu) + L-Glutamate + ATP <=> L-Glutamyl-tRNA(Glu) + Diphosphate + AMP (R05578, EC 6.1.1.17). Catalysed by glutamyl-tRNA synthetase: gltX (K2F26_03395).
2. L-Glutamyl-tRNA(Glu) <=> (S)-4-Amino-5-oxopentanoate. L-Glutamyl-tRNA(Glu) + NADPH + H+ <=> (S)-4-Amino-5-oxopentanoate + tRNA(Glu) + NADP+ (R04109, EC 1.2.1.70). Catalysed by glutamyl-tRNA reductase: K2F26_08285.
3. (S)-4-Amino-5-oxopentanoate <=> 5-Aminolevulinate. 5-Aminolevulinate <=> (S)-4-Amino-5-oxopentanoate (R02272, EC 5.4.3.8). Catalysed by glutamate-1-semialdehyde 2,1-aminomutase: hemL (K2F26_03685), gntE.
4. 5-Aminolevulinate <=> Porphobilinogen. 2 5-Aminolevulinate <=> Porphobilinogen + 2 H2O (R00036, EC 4.2.1.24). Catalysed by porphobilinogen synthase: hemB (K2F26_11615), hemB (K2F26_15900).
5. Porphobilinogen <=> Hydroxymethylbilane. 4 Porphobilinogen + H2O <=> Hydroxymethylbilane + 4 Ammonia (R00084, EC 2.5.1.61). Catalysed by hydroxymethylbilane synthase: hemC (K2F26_14645).
6. Hydroxymethylbilane <=> Uroporphyrinogen III. Reaction R03165.
7. Uroporphyrinogen III <=> Coproporphyrinogen III. Uroporphyrinogen III <=> Coproporphyrinogen III + 4 CO2 (R03197, EC 4.1.1.37). Catalysed by uroporphyrinogen decarboxylase: hemE (K2F26_12710).
8. Coproporphyrinogen III <=> Protoporphyrinogen IX. Coproporphyrinogen III + Oxygen <=> Protoporphyrinogen IX + 2 CO2 + 2 H2O (R03220, EC 1.3.3.3). Catalysed by coproporphyrinogen III oxidase: hemF (K2F26_12900). Alternatively: Coproporphyrinogen III + 2 S-Adenosyl-L-methionine <=> Protoporphyrinogen IX + 2 CO2 + 2 L-Methionine + 2 5'-Deoxyadenosine (R06895, EC 1.3.98.3). Catalysed by oxygen-independent coproporphyrinogen III oxidase: hemN (K2F26_22935).
9. Protoporphyrinogen IX <=> Protoporphyrin. Protoporphyrinogen IX + 3 Acceptor <=> Protoporphyrin + 3 Reduced acceptor (R12605, EC 1.3.99.-). Catalysed by protoporphyrinogen IX oxidase: hemJ (K2F26_22505).
10. Protoporphyrin <=> Heme. Protoporphyrin + Fe2+ <=> Heme + 2 H+ (R00310, EC 4.98.1.1). Catalysed by protoporphyrin/coproporphyrin ferrochelatase: hemH (K2F26_05345), K2F26_17075.

[Valine/isoleucine biosynthesis, pyruvate => valine / 2-oxobutanoate => isoleucine (module M00019, partly present)]
1. Pyruvate <=> (S)-2-Acetolactate. (S)-2-Acetolactate + CO2 <=> 2 Pyruvate (R00226, EC 2.2.1.6). Catalysed by acetolactate synthase I/II/III large subunit: K2F26_12370, ilvB; acetolactate synthase I/III small subunit: ilvN.
2. (S)-2-Acetolactate <=> 3-Hydroxy-3-methyl-2-oxobutanoic acid (R05071, EC 1.1.1.86). Catalysed by ketol-acid reductoisomerase: ilvC (K2F26_23855).
3. 3-Hydroxy-3-methyl-2-oxobutanoic acid => (R)-2,3-Dihydroxy-3-methylbutanoate. (R)-2,3-Dihydroxy-3-methylbutanoate + NADP+ <=> 3-Hydroxy-3-methyl-2-oxobutanoic acid + NADPH + H+ (R04440, EC 1.1.1.86). Catalysed by ketol-acid reductoisomerase: ilvC.
Alternative to steps 2-3: (S)-2-Acetolactate => (R)-2,3-Dihydroxy-3-methylbutanoate. (R)-2,3-Dihydroxy-3-methylbutanoate + NADP+ <=> (S)-2-Acetolactate + NADPH + H+ (R04439, EC 1.1.1.86). Catalysed by ketol-acid reductoisomerase: ilvC.
4. (R)-2,3-Dihydroxy-3-methylbutanoate <=> 3-Methyl-2-oxobutanoic acid. (R)-2,3-Dihydroxy-3-methylbutanoate <=> 3-Methyl-2-oxobutanoic acid + H2O (R04441, EC 4.2.1.9). Catalysed by dihydroxy-acid dehydratase: ilvD (K2F26_14590).
5. 3-Methyl-2-oxobutanoic acid <=> L-Valine. Reaction R01214.
6. New starting compound: 2-Oxobutanoate <=> (S)-2-Aceto-2-hydroxybutanoate. Pyruvate + 2-Oxobutanoate <=> (S)-2-Aceto-2-hydroxybutanoate + CO2 (R08648, EC 2.2.1.6). Catalysed by acetolactate synthase I/II/III large subunit: K2F26_12370, ilvB; acetolactate synthase I/III small subunit: ilvN.
7. (S)-2-Aceto-2-hydroxybutanoate <=> (R)-3-Hydroxy-3-methyl-2-oxopentanoate (R05069, EC 1.1.1.86). Catalysed by ketol-acid reductoisomerase: ilvC.
8. (R)-3-Hydroxy-3-methyl-2-oxopentanoate => (R)-2,3-Dihydroxy-3-methylpentanoate. (R)-2,3-Dihydroxy-3-methylpentanoate + NADP+ <=> (R)-3-Hydroxy-3-methyl-2-oxopentanoate + NADPH + H+ (R05068, EC 1.1.1.86). Catalysed by ketol-acid reductoisomerase: ilvC.
9. (R)-2,3-Dihydroxy-3-methylpentanoate <=> (S)-3-Methyl-2-oxopentanoic acid. (R)-2,3-Dihydroxy-3-methylpentanoate <=> (S)-3-Methyl-2-oxopentanoic acid + H2O (R05070, EC 4.2.1.9). Catalysed by dihydroxy-acid dehydratase: ilvD.
10. (S)-3-Methyl-2-oxopentanoic acid <=> L-Isoleucine. Reaction R02199.

[Histidine biosynthesis, PRPP => histidine (module M00026, partly present)]
1. 5-Phospho-alpha-D-ribose 1-diphosphate <=> 1-(5-Phospho-D-ribosyl)-ATP. 1-(5-Phospho-D-ribosyl)-ATP + Diphosphate <=> ATP + 5-Phospho-alpha-D-ribose 1-diphosphate (R01071, EC 2.4.2.17). Catalysed by ATP phosphoribosyltransferase: hisG (K2F26_00345).
2. 1-(5-Phospho-D-ribosyl)-ATP <=> Phosphoribosyl-AMP. 1-(5-Phospho-D-ribosyl)-ATP + H2O <=> Phosphoribosyl-AMP + Diphosphate (R04035, EC 3.6.1.31). Catalysed by phosphoribosyl-AMP cyclohydrolase / phosphoribosyl-ATP pyrophosphohydrolase: K2F26_03680.
3. Phosphoribosyl-AMP <=> 5-(5-Phospho-D-ribosylaminoformimino)-1-(5-phosphoribosyl)-imidazole-4-carboxamide. Phosphoribosyl-AMP + H2O <=> 5-(5-Phospho-D-ribosylaminoformimino)-1-(5-phosphoribosyl)-imidazole-4-carboxamide (R04037, EC 3.5.4.19). Catalysed by phosphoribosyl-AMP cyclohydrolase: hisI (K2F26_11590); phosphoribosyl-AMP cyclohydrolase / phosphoribosyl-ATP pyrophosphohydrolase: K2F26_03680.
4. 5-(5-Phospho-D-ribosylaminoformimino)-1-(5-phosphoribosyl)-imidazole-4-carboxamide <=> N-(5'-Phospho-D-1'-ribulosylformimino)-5-amino-1-(5''-phospho-D-ribosyl)-4-imidazolecarboxamide (R04640, EC 5.3.1.16). Catalysed by phosphoribosylformimino-5-aminoimidazole carboxamide ribotide isomerase: hisA (K2F26_08685).
5. N-(5'-Phospho-D-1'-ribulosylformimino)-5-amino-1-(5''-phospho-D-ribosyl)-4-imidazolecarboxamide <=> D-erythro-1-(Imidazol-4-yl)glycerol 3-phosphate. N-(5'-Phospho-D-1'-ribulosylformimino)-5-amino-1-(5''-phospho-D-ribosyl)-4-imidazolecarboxamide + L-Glutamine <=> D-erythro-1-(Imidazol-4-yl)glycerol 3-phosphate + 1-(5'-Phosphoribosyl)-5-amino-4-imidazolecarboxamide + L-Glutamate (R04558, EC 4.3.2.10). Catalysed by imidazole glycerol-phosphate synthase subunit HisF: hisF (K2F26_09295), K2F26_13055; imidazole glycerol-phosphate synthase subunit HisH: hisH (K2F26_09975), hisH (K2F26_13050).
6. D-erythro-1-(Imidazol-4-yl)glycerol 3-phosphate <=> 3-(Imidazol-4-yl)-2-oxopropyl phosphate. D-erythro-1-(Imidazol-4-yl)glycerol 3-phosphate <=> 3-(Imidazol-4-yl)-2-oxopropyl phosphate + H2O (R03457, EC 4.2.1.19). Catalysed by imidazoleglycerol-phosphate dehydratase: hisB (K2F26_18650).
7. 3-(Imidazol-4-yl)-2-oxopropyl phosphate <=> L-Histidinol phosphate. L-Histidinol phosphate + 2-Oxoglutarate <=> 3-(Imidazol-4-yl)-2-oxopropyl phosphate + L-Glutamate (R03243, EC 2.6.1.9). Catalysed by histidinol-phosphate aminotransferase: K2F26_06755.
8. L-Histidinol phosphate <=> L-Histidinol. Reaction R03013.
9. L-Histidinol <=> L-Histidinal. L-Histidinol + NAD+ <=> L-Histidinal + NADH + H+ (R03012, EC 1.1.1.23). Catalysed by histidinol dehydrogenase: hisD (K2F26_18730).
10. L-Histidinal <=> L-Histidine. L-Histidinal + H2O + NAD+ <=> L-Histidine + NADH + H+ (R01163, EC 1.1.1.23). Catalysed by histidinol dehydrogenase: hisD.

[Photorespiration (module M00532, partly present)]
1. D-Ribulose 1,5-bisphosphate <=> 2-Phosphoglycolate + 3-Phospho-D-glycerate. D-Ribulose 1,5-bisphosphate + Oxygen <=> 3-Phospho-D-glycerate + 2-Phosphoglycolate (R03140, EC 4.1.1.39). Catalysed by ribulose-bisphosphate carboxylase large chain: K2F26_11730; ribulose-bisphosphate carboxylase small chain: K2F26_11740.
2. 2-Phosphoglycolate <=> Glycolate. 2-Phosphoglycolate + H2O <=> Glycolate + Orthophosphate (R01334, EC 3.1.3.18). Catalysed by phosphoglycolate phosphatase: K2F26_06125, K2F26_13750, K2F26_15020.
3. Glycolate + Oxygen <=> Glyoxylate + Hydrogen peroxide (R00475, EC 1.1.3.15). Catalysed by glycolate dehydrogenase FAD-linked subunit: glcD (K2F26_13890); glycolate dehydrogenase FAD-binding subunit: K2F26_23825; glycolate dehydrogenase iron-sulfur subunit: K2F26_23820.
4. Hydrogen peroxide => Oxygen. Reaction R00009.
5. From the product of step 3: Glyoxylate + L-Glutamate <=> 2-Oxoglutarate + Glycine. Glycine + 2-Oxoglutarate <=> Glyoxylate + L-Glutamate (R00372, EC 2.6.1.44). Catalysed by alanine-glyoxylate transaminase / serine-glyoxylate transaminase / serine-pyruvate transaminase: K2F26_22265.
Alternative to step 5: Glyoxylate <=> Glycine. L-Alanine + Glyoxylate <=> Pyruvate + Glycine (R00369, EC 2.6.1.44). Catalysed by alanine-glyoxylate transaminase / serine-glyoxylate transaminase / serine-pyruvate transaminase: K2F26_22265.
6. Glycine <=> L-Serine. 5,10-Methylenetetrahydrofolate + Glycine + H2O <=> Tetrahydrofolate + L-Serine (R00945, EC 2.1.2.1). Catalysed by glycine hydroxymethyltransferase: K2F26_13150.
7. L-Serine + Glyoxylate <=> Hydroxypyruvate + Glycine (R00588, EC 2.6.1.45). Catalysed by alanine-glyoxylate transaminase / serine-glyoxylate transaminase / serine-pyruvate transaminase: K2F26_22265.
8. Hydroxypyruvate <=> D-Glycerate. Reaction R01388 or R01392.
9. D-Glycerate <=> 3-Phospho-D-glycerate. ATP + D-Glycerate <=> ADP + 3-Phospho-D-glycerate (R01514, EC 2.7.1.31). Catalysed by D-glycerate 3-kinase: K2F26_03580.
10. From the product of step 7: Glycine <=> Ammonia. Reaction R01221 (gcvP, lpdA, gcvT, gcvH), as in step 4 of module M00621.

[Cobalamin biosynthesis, aerobic, uroporphyrinogen III => precorrin 2 => cobyrinate a,c-diamide (module M00925, partly present)]
1. Uroporphyrinogen III <=> Precorrin 2. Reaction R03194 (cobA), as in step 1 of module M00924.
2. Precorrin 2 <=> Precorrin 3A. S-Adenosyl-L-methionine + Precorrin 2 <=> S-Adenosyl-L-homocysteine + Precorrin 3A + H+ (R03948, EC 2.1.1.130). Catalysed by precorrin-2/cobalt-factor-2 C20-methyltransferase: K2F26_22415.
3. Precorrin 3A <=> Precorrin 3B. Reaction R05217.
4. Precorrin 3B <=> Precorrin 4. S-Adenosyl-L-methionine + Precorrin 3B <=> S-Adenosyl-L-homocysteine + Precorrin 4 (R05180, EC 2.1.1.131). Catalysed by cobalt-precorrin 5A hydrolase / cobalt-factor III methyltransferase / precorrin-3B C17-methyltransferase: cobJ.
5. Precorrin 4 <=> Precorrin 5. S-Adenosyl-L-methionine + Precorrin 4 <=> S-Adenosyl-L-homocysteine + Precorrin 5 (R05181, EC 2.1.1.133). Catalysed by precorrin-4/cobalt-precorrin-4 C11-methyltransferase: cobM.
6. Precorrin 5 <=> Precorrin 6X. Reaction R05219.
7. Precorrin 6X <=> Precorrin 6Y. Precorrin 6Y + NADP+ <=> Precorrin 6X + NADPH + H+ (R05150, EC 1.3.1.54). Catalysed by precorrin-6A/cobalt-precorrin-6A reductase: K2F26_06855.
8. Precorrin 6Y <=> Precorrin 8X. 2 S-Adenosyl-L-methionine + Precorrin 6Y <=> 2 S-Adenosyl-L-homocysteine + Precorrin 8X + CO2 (R05149, EC 2.1.1.132). Catalysed by precorrin-6B C5,15-methyltransferase / cobalt-precorrin-6B C5,C15-methyltransferase: cbiE.
9. Precorrin 8X <=> Hydrogenobyrinate (R05177, EC 5.4.99.61). Catalysed by precorrin-8X/cobalt-precorrin-8 methylmutase: K2F26_09315.
10. Hydrogenobyrinate <=> Hydrogenobyrinate a,c diamide. Hydrogenobyrinate + 2 L-Glutamine + 2 ATP + 2 H2O <=> Hydrogenobyrinate a,c diamide + 2 Orthophosphate + 2 L-Glutamate + 2 ADP (R05224, EC 6.3.5.9). Catalysed by cobyrinic acid a,c-diamide synthase: K2F26_16580.
11. Hydrogenobyrinate a,c diamide <=> Cob(II)yrinate a,c diamide. Hydrogenobyrinate a,c diamide + Cobalt ion + ATP + H2O <=> Cob(II)yrinate a,c diamide + Orthophosphate + ADP + H+ (R05227, EC 6.6.1.2). Catalysed by cobaltochelatase CobN: cobN (K2F26_04635).

[Riboflavin biosynthesis, plants and bacteria, GTP => riboflavin/FMN/FAD (module M00125, partly present)]
1. GTP <=> 2,5-Diamino-6-(5-phospho-D-ribosylamino)pyrimidin-4(3H)-one. GTP + 4 H2O <=> Formate + 2,5-Diamino-6-(5-phospho-D-ribosylamino)pyrimidin-4(3H)-one + 2 Orthophosphate (R00425, EC 3.5.4.25). Catalysed by 3,4-dihydroxy 2-butanone 4-phosphate synthase / GTP cyclohydrolase II: ribA (K2F26_18480).
2. 2,5-Diamino-6-(5-phospho-D-ribosylamino)pyrimidin-4(3H)-one <=> 5-Amino-6-(5'-phosphoribosylamino)uracil. 2,5-Diamino-6-(5-phospho-D-ribosylamino)pyrimidin-4(3H)-one + H2O <=> 5-Amino-6-(5'-phosphoribosylamino)uracil + Ammonia (R03459, EC 3.5.4.26). Catalysed by diaminohydroxyphosphoribosylaminopyrimidine deaminase / 5-amino-6-(5-phosphoribosylamino)uracil reductase: ribD (K2F26_15640).
3. 5-Amino-6-(5'-phosphoribosylamino)uracil <=> 5-Amino-6-(5'-phospho-D-ribitylamino)uracil. 5-Amino-6-(5'-phospho-D-ribitylamino)uracil + NADP+ <=> 5-Amino-6-(5'-phosphoribosylamino)uracil + NADPH + H+ (R03458, EC 1.1.1.193). Catalysed by diaminohydroxyphosphoribosylaminopyrimidine deaminase / 5-amino-6-(5-phosphoribosylamino)uracil reductase: ribD.
4. 5-Amino-6-(5'-phospho-D-ribitylamino)uracil <=> 5-Amino-6-(1-D-ribitylamino)uracil. Reaction R07280.
5. New starting compound: D-Ribulose 5-phosphate <=> L-3,4-Dihydroxybutan-2-one 4-phosphate. D-Ribulose 5-phosphate <=> L-3,4-Dihydroxybutan-2-one 4-phosphate + Formate (R07281, EC 4.1.99.12). Catalysed by 3,4-dihydroxy 2-butanone 4-phosphate synthase / GTP cyclohydrolase II: ribA.
6. 5-Amino-6-(1-D-ribitylamino)uracil + L-3,4-Dihydroxybutan-2-one 4-phosphate <=> 6,7-Dimethyl-8-(D-ribityl)lumazine. 5-Amino-6-(1-D-ribitylamino)uracil + L-3,4-Dihydroxybutan-2-one 4-phosphate <=> 6,7-Dimethyl-8-(D-ribityl)lumazine + 2 H2O + Orthophosphate (R04457, EC 2.5.1.78). Catalysed by 6,7-dimethyl-8-ribityllumazine synthase: ribH (K2F26_06445).
7. 6,7-Dimethyl-8-(D-ribityl)lumazine <=> Riboflavin. 2 6,7-Dimethyl-8-(D-ribityl)lumazine <=> Riboflavin + 5-Amino-6-(1-D-ribitylamino)uracil (R00066, EC 2.5.1.9). Catalysed by riboflavin synthase: K2F26_04585.
8. Riboflavin <=> FMN. ATP + Riboflavin <=> ADP + FMN (R00549, EC 2.7.1.26). Catalysed by riboflavin kinase / FMN adenylyltransferase: K2F26_05865.
9. FMN <=> FAD. ATP + FMN <=> Diphosphate + FAD (R00161, EC 2.7.7.2). Catalysed by riboflavin kinase / FMN adenylyltransferase: K2F26_05865.

[Cobalamin biosynthesis, cobyrinate a,c-diamide => cobalamin (module M00122, partly present)]
1. Cob(II)yrinate a,c diamide <=> Adenosyl cobyrinate a,c diamide. 2 ATP + 2 Cob(II)yrinate a,c diamide + [Reduced NADPH---hemoprotein reductase] <=> 2 Triphosphate + 2 Adenosyl cobyrinate a,c diamide + [Oxidized NADPH---hemoprotein reductase] (R12184, EC 2.5.1.17). Catalysed by cob(I)alamin adenosyltransferase: K2F26_03835; cob(I)alamin adenosyltransferase: cobO (K2F26_16770), K2F26_24300.
2. Adenosyl cobyrinate a,c diamide <=> Adenosyl cobyrinate hexaamide. Adenosyl cobyrinate a,c diamide + 4 L-Glutamine + 4 ATP + 4 H2O <=> Adenosyl cobyrinate hexaamide + 4 L-Glutamate + 4 Orthophosphate + 4 ADP (R05225, EC 6.3.5.10). Catalysed by adenosylcobyric acid synthase: cobQ (K2F26_19280).
3. Adenosyl cobyrinate hexaamide <=> Adenosyl cobinamide. ATP + Adenosyl cobyrinate hexaamide + (R)-1-Aminopropan-2-ol <=> ADP + Orthophosphate + Adenosyl cobinamide (R07302, EC 6.3.1.10). Catalysed by adenosylcobinamide-phosphate synthase: cbiB (K2F26_00650).
4. Adenosyl cobinamide <=> Adenosyl cobinamide phosphate. Adenosyl cobinamide + ATP <=> Adenosyl cobinamide phosphate + ADP (R05221, EC 2.7.1.156). Catalysed by adenosylcobinamide kinase / adenosylcobinamide-phosphate guanylyltransferase: cobU (K2F26_19355). Alternatively: Adenosyl cobinamide + GTP <=> Adenosyl cobinamide phosphate + GDP (R06558, EC 2.7.1.156). Catalysed by adenosylcobinamide kinase / adenosylcobinamide-phosphate guanylyltransferase: cobU.
Alternative to steps 3-4: Adenosyl cobyrinate hexaamide <=> Adenosyl cobinamide phosphate. Adenosyl cobyrinate hexaamide + D-1-Aminopropan-2-ol O-phosphate + ATP <=> Adenosyl cobinamide phosphate + ADP + Orthophosphate (R06529, EC 6.3.1.10). Catalysed by adenosylcobinamide-phosphate synthase: cbiB.
5. Adenosyl cobinamide phosphate <=> Adenosine-GDP-cobinamide. Adenosyl cobinamide phosphate + GTP <=> Adenosine-GDP-cobinamide + Diphosphate (R05222, EC 2.7.7.62). Catalysed by adenosylcobinamide kinase / adenosylcobinamide-phosphate guanylyltransferase: cobU.
6. New starting compound: Dimethylbenzimidazole <=> N1-(5-Phospho-alpha-D-ribosyl)-5,6-dimethylbenzimidazole. Reaction R04148.
7. N1-(5-Phospho-alpha-D-ribosyl)-5,6-dimethylbenzimidazole <=> alpha-Ribazole. Reaction R04594.
8. Adenosine-GDP-cobinamide + alpha-Ribazole <=> Cobamide coenzyme. Cobamide coenzyme + GMP <=> Adenosine-GDP-cobinamide + alpha-Ribazole (R05223, EC 2.7.8.26). Catalysed by adenosylcobinamide-GDP ribazoletransferase: cobS (K2F26_14895).

[Pimeloyl-ACP biosynthesis, BioC-BioH pathway, malonyl-ACP => pimeloyl-ACP (module M00572, partly present)]
1. Malonyl-[acyl-carrier protein] <=> Malonyl-[acp] methyl ester. Reaction R09543.
2. Malonyl-[acp] methyl ester <=> 3-Ketoglutaryl-[acp] methyl ester. Malonyl-[acp] methyl ester + Malonyl-[acyl-carrier protein] <=> 3-Ketoglutaryl-[acp] methyl ester + CO2 + Acyl-carrier protein (R10115, EC 2.3.1.179). Catalysed by 3-oxoacyl-[acyl-carrier-protein] synthase II: fabF, K2F26_18690.
3. 3-Ketoglutaryl-[acp] methyl ester <=> 3-Hydroxyglutaryl-[acp] methyl ester. 3-Ketoglutaryl-[acp] methyl ester + NADPH + H+ <=> 3-Hydroxyglutaryl-[acp] methyl ester + NADP+ (R10116, EC 1.1.1.100). Catalysed by 3-oxoacyl-[acyl-carrier protein] reductase: K2F26_05210, K2F26_20705, fabG.
4. 3-Hydroxyglutaryl-[acp] methyl ester <=> Enoylglutaryl-[acp] methyl ester. 3-Hydroxyglutaryl-[acp] methyl ester <=> Enoylglutaryl-[acp] methyl ester + H2O (R10117, EC 4.2.1.59). Catalysed by 3-hydroxyacyl-[acyl-carrier-protein] dehydratase: fabZ.
5. Enoylglutaryl-[acp] methyl ester <=> Glutaryl-[acp] methyl ester. Enoylglutaryl-[acp] methyl ester + NADPH + H+ <=> Glutaryl-[acp] methyl ester + NADP+ (R10118, EC 1.3.1.10). Catalysed by enoyl-[acyl-carrier protein] reductase I: fabI.
6. Glutaryl-[acp] methyl ester <=> 3-Ketopimeloyl-[acp] methyl ester. Glutaryl-[acp] methyl ester + Malonyl-[acyl-carrier protein] <=> 3-Ketopimeloyl-[acp] methyl ester + CO2 + Acyl-carrier protein (R10119, EC 2.3.1.179). Catalysed by 3-oxoacyl-[acyl-carrier-protein] synthase II: fabF, K2F26_18690.
7. 3-Ketopimeloyl-[acp] methyl ester <=> 3-Hydroxypimeloyl-[acp] methyl ester. 3-Ketopimeloyl-[acp] methyl ester + NADPH + H+ <=> 3-Hydroxypimeloyl-[acp] methyl ester + NADP+ (R10120, EC 1.1.1.100). Catalysed by 3-oxoacyl-[acyl-carrier protein] reductase: K2F26_05210, K2F26_20705, fabG.
8. 3-Hydroxypimeloyl-[acp] methyl ester <=> Enoylpimeloyl-[acp] methyl ester. 3-Hydroxypimeloyl-[acp] methyl ester <=> Enoylpimeloyl-[acp] methyl ester + H2O (R10121, EC 4.2.1.59). Catalysed by 3-hydroxyacyl-[acyl-carrier-protein] dehydratase: fabZ.
9. Enoylpimeloyl-[acp] methyl ester <=> Pimeloyl-[acyl-carrier protein] methyl ester. Enoylpimeloyl-[acp] methyl ester + NADPH + H+ <=> Pimeloyl-[acyl-carrier protein] methyl ester + NADP+ (R10122, EC 1.3.1.10). Catalysed by enoyl-[acyl-carrier protein] reductase I: fabI.
10. Pimeloyl-[acyl-carrier protein] methyl ester <=> Pimeloyl-[acyl-carrier protein]. Reaction R09725.

[De novo pyrimidine biosynthesis, glutamine (+ PRPP) => UMP (module M00051, partly present)]
1. L-Glutamine <=> Carbamoyl phosphate. Reaction R00575 (carB, carA), as in step 2 of module M00978.
2. Carbamoyl phosphate <=> N-Carbamoyl-L-aspartate. Carbamoyl phosphate + L-Aspartate <=> Orthophosphate + N-Carbamoyl-L-aspartate (R01397, EC 2.1.3.2). Catalysed by aspartate carbamoyltransferase catalytic subunit: K2F26_11155.
3. N-Carbamoyl-L-aspartate <=> (S)-Dihydroorotate. (S)-Dihydroorotate + H2O <=> N-Carbamoyl-L-aspartate (R01993, EC 3.5.2.3). Catalysed by dihydroorotase: K2F26_06890, K2F26_24455.
4. (S)-Dihydroorotate <=> Orotate. (S)-Dihydroorotate + Fumarate <=> Orotate + Succinate (R01867, EC 1.3.98.1). Catalysed by dihydroorotate dehydrogenase (fumarate): K2F26_13320. Alternatively: (S)-Dihydroorotate + Quinone <=> Orotate + Hydroquinone (R01868, EC 1.3.5.2). Catalysed by dihydroorotate dehydrogenase: K2F26_05790.
5. Orotate + 5-Phospho-alpha-D-ribose 1-diphosphate <=> Orotidine 5'-phosphate. Orotidine 5'-phosphate + Diphosphate <=> Orotate + 5-Phospho-alpha-D-ribose 1-diphosphate (R01870, EC 2.4.2.10). Catalysed by orotate phosphoribosyltransferase: pyrE (K2F26_06815); uridine monophosphate synthetase: K2F26_00110.
6. Orotidine 5'-phosphate <=> UMP. Orotidine 5'-phosphate <=> UMP + CO2 (R00965, EC 4.1.1.23). Catalysed by orotidine-5'-phosphate decarboxylase: pyrF (K2F26_23555); uridine monophosphate synthetase: K2F26_00110.

[Methionine biosynthesis, aspartate => homoserine => methionine (module M00017, partly present)]
1. L-Aspartate <=> 4-Phospho-L-aspartate. Reaction R00480 (K2F26_00565), as in step 1 of module M00527.
2. 4-Phospho-L-aspartate <=> L-Aspartate 4-semialdehyde. Reaction R02291 (K2F26_21755), as in step 2 of module M00527.
3. L-Aspartate 4-semialdehyde <=> L-Homoserine. Reaction R01773 (K2F26_20460), as in step 3 of module M00018. Alternatively: Reaction R01775 (K2F26_20460), as in step 3 of module M00018.
4. L-Homoserine <=> O-Succinyl-L-homoserine. Succinyl-CoA + L-Homoserine <=> CoA + O-Succinyl-L-homoserine (R01777, EC 2.3.1.46). Catalysed by homoserine O-acetyltransferase/O-succinyltransferase: metX (K2F26_06225).
5. O-Succinyl-L-homoserine <=> L-Cystathionine. Reaction R03260.
6. From the product of step 3: L-Homoserine <=> O-Phospho-L-homoserine. Reaction R01771 (thrB), as in step 4 of module M00018.
7. O-Phospho-L-homoserine <=> L-Cystathionine. Reaction R13363.
8. L-Cystathionine <=> L-Homocysteine. Reaction R01286.
9. L-Homocysteine <=> L-Methionine. 5-Methyltetrahydrofolate + L-Homocysteine <=> Tetrahydrofolate + L-Methionine (R00946, EC 2.1.1.13). Catalysed by 5-methyltetrahydrofolate--homocysteine methyltransferase: metH (K2F26_18460).

[Shikimate pathway, phosphoenolpyruvate + erythrose-4P => chorismate (module M00022, partly present)]
1. Phosphoenolpyruvate + D-Erythrose 4-phosphate <=> 2-Dehydro-3-deoxy-D-arabino-heptonate 7-phosphate. Phosphoenolpyruvate + D-Erythrose 4-phosphate + H2O <=> 2-Dehydro-3-deoxy-D-arabino-heptonate 7-phosphate + Orthophosphate (R01826, EC 2.5.1.54). Catalysed by 3-deoxy-7-phosphoheptulonate synthase: K2F26_14835; 3-deoxy-7-phosphoheptulonate synthase: aroF (K2F26_05685).
2. 2-Dehydro-3-deoxy-D-arabino-heptonate 7-phosphate <=> 3-Dehydroquinate. 2-Dehydro-3-deoxy-D-arabino-heptonate 7-phosphate <=> 3-Dehydroquinate + Orthophosphate (R03083, EC 4.2.3.4). Catalysed by 3-dehydroquinate synthase: aroB (K2F26_03555).
3. 3-Dehydroquinate <=> 3-Dehydroshikimate. 3-Dehydroquinate <=> 3-Dehydroshikimate + H2O (R03084, EC 4.2.1.10). Catalysed by 3-dehydroquinate dehydratase II: aroQ (K2F26_21830).
4. 3-Dehydroshikimate <=> Shikimate. Reaction R02413.
5. Shikimate <=> Shikimate 3-phosphate. ATP + Shikimate <=> ADP + Shikimate 3-phosphate (R02412, EC 2.7.1.71). Catalysed by shikimate kinase: K2F26_22055.
6. Shikimate 3-phosphate <=> 5-O-(1-Carboxyvinyl)-3-phosphoshikimate. Phosphoenolpyruvate + Shikimate 3-phosphate <=> Orthophosphate + 5-O-(1-Carboxyvinyl)-3-phosphoshikimate (R03460, EC 2.5.1.19). Catalysed by 3-phosphoshikimate 1-carboxyvinyltransferase: aroA (K2F26_00770).
7. 5-O-(1-Carboxyvinyl)-3-phosphoshikimate <=> Chorismate. 5-O-(1-Carboxyvinyl)-3-phosphoshikimate <=> Chorismate + Orthophosphate (R01714, EC 4.2.3.5). Catalysed by chorismate synthase: aroC (K2F26_12680).

[Adenine ribonucleotide degradation, AMP => Urate (module M00958, partly present)]
1. AMP <=> IMP. Reaction R00181.
2. IMP <=> Inosine. IMP + H2O <=> Inosine + Orthophosphate (R01126, EC 3.1.3.5). Catalysed by 5'/3'-nucleotidase: surE (K2F26_05855), surE (K2F26_12135).
3. From the substrate of step 1: AMP <=> Adenosine. AMP + H2O <=> Adenosine + Orthophosphate (R00183, EC 3.1.3.5). Catalysed by 5'/3'-nucleotidase: surE.
